908937.9 (emmamglass/PATHGENN): Monoterpenoid biosynthesis
Organism: Prevotella dentalis DSM 3688
3 reactions and 1 gene.
The model file names no subsystems; reactions are grouped by the subsystem or pathway that their identifiers have in BiGG, VMH, KEGG or MetaCyc, so a group may be only a fragment of its pathway.

1. (-)-Limonene,NADPH:oxygen oxidoreductase (6-hydroxylating) (rxn01786_c), EC 1.14.13.48
   Limonene + NADPH + O2 + H+ => (-)-trans-Carveol + H2O + NADP  (cytosol)
   Genes: ag:AAC25032

2. Carveol Dehydrogenase (rxn19263_c), EC 1.1.1.243
   NADP + (-)-trans-Carveol <=> Carvol + NADPH + H+  (cytosol)
   Genes: ag:AAC25032

3. (-)-Limonene,NADPH:oxygen oxidoreductase (7-hydroxylating) (rxn01788_c), EC 1.14.13.49
   NADPH + O2 + H+ + Limonene => Perillyl alcohol + H2O + NADP  (cytosol)
   Genes: ag:AAC25032